SRR9220528.asm1 (Gibbons-Lab/2021_microbiome_course_data): Amino Acid Metabolism
Organism: an organism or community that the file does not name
54 reactions and 20 genes.
The model file names no subsystems; reactions are grouped by the subsystem or pathway that their identifiers have in BiGG, VMH, KEGG or MetaCyc, so a group may be only a fragment of its pathway.

1. 2 hydroxy 3 methylbutanoate dehydrogenase (2H3MBDH)
   3-Methyl-2-oxobutanoate + H+ + NADH <=> 2 hydroxy 3 methyl butanoate + NAD+  (cytosol)
   Genes: k141_17_122

2. 2 hydroxy 3 methylpentanoate dehydrogenase (2H3MPDH)
   (S)-3-Methyl-2-oxopentanoate + H+ + NADH <=> 2 hydroxy 3 methyl pentanoate + NAD+  (cytosol)
   Genes: k141_17_122

3. 2 methylbutanal dehydrogenase acid forming (2MBALDH)
   2 methylbutyraldehyde + H2O + NAD+ <=> 2 methyl butanoic acid + 2 H+ + NADH  (cytosol)

4. Acetolactate synthase (ACLS_b), EC 2.2.1.6
   (S)-2-Acetolactate + Thiamine diphosphate <=> Hydroxy ethyl Thiamin diphosphate + Pyruvate  (cytosol)
   Genes: k141_14_25

5. O3-Acetyl-L-serine acetate-lyase (adding hydrogen sulfide) (ACSERHS)
   O-Acetyl-L-serine + Reduced thioredoxin + Thiosulfate => Acetate + L-Cysteine + Sulfite + Oxidized thioredoxin + H+  (cytosol)
   Genes: k141_61_128

6. Aspartate transaminase (ASPTA4)
   2-Oxoglutarate + L-Cysteine => L-Glutamate + Mercaptopyruvate  (cytosol)
   Genes: k141_14_146

7. Aminopeptidase (AMPEP5)
   Ala L glu L + H2O <=> L-Alanine + L-Glutamate  (cytosol)
   Genes: k141_16_34

8. Aminopeptidase (AMPEP12)
   Ala-Gln + H2O <=> L-Alanine + L-Glutamine  (cytosol)
   Genes: k141_16_34

9. Aminopeptidase (AMPEP13)
   Ala L asp L + H2O <=> L-Alanine + L-Aspartate  (cytosol)
   Genes: k141_16_34

10. Aminopeptidase (AMPEP14)
   H2O + H+ + Met L ala L C8H16N2O3S <=> L-Alanine + L-Methionine  (cytosol)
   Genes: k141_16_34

11. Aminopeptidase (AMPEP2)
   Ala-L-Thr-L + H2O <=> L-Alanine + L-Threonine  (cytosol)
   Genes: k141_16_34

12. Aminopeptidase (AMPEP4)
   L-alanylglycine + H2O <=> L-Alanine + Glycine  (cytosol)
   Genes: k141_16_34

13. Aminopeptidase (AMPEP6)
   Ala-Leu + H2O <=> L-Alanine + L-Leucine  (cytosol)
   Genes: k141_16_34

14. Aminopeptidase (AMPEP7)
   Ala-His + H2O <=> L-Alanine + L-Histidine  (cytosol)
   Genes: k141_16_34

15. Gly-Leu aminopeptidase (GLYLEUAP)
   Gly-Leu + H2O <=> Glycine + L-Leucine + H+  (cytosol)
   Genes: k141_16_34

16. Aminopeptidase (AMPEP1)
   Gly asn L + H2O <=> L-Asparagine + Glycine  (cytosol)
   Genes: k141_16_34

17. Aminopeptidase (AMPEP10)
   Gly asp L + H2O <=> L-Aspartate + Glycine  (cytosol)
   Genes: k141_16_34

18. L-Aspartate 2-oxoglutarate aminotransferase (LASP2OA)
   L-Arogenate + Oxaloacetate <=> L-Aspartate + Prephenate + H+  (cytosol)

19. Argininosuccinate synthase, reversible (ARGSS2)
   L-Aspartate + ATP + L-Citrulline => AMP + N(omega)-(L-Arginino)succinate + Diphosphate + H+  (cytosol)

20. Aminopeptidase (AMPEP3)
   Gly-Gln + H2O <=> L-Glutamine + Glycine  (cytosol)
   Genes: k141_16_34

21. Carbamoyl-phosphate synthase (glutamine-hydrolysing) (CBPS_1)
   2 ATP + L-Glutamine + H2O + Bicarbonate => 2 ADP + Carbamoyl phosphate + L-Glutamate + 2 H+ + Phosphate  (cytosol)
   Genes: k141_61_87 and k141_61_88

22. Ornithine carbamoyltransferase (OCBT_2)
   Carbamoyl phosphate + Ornithine <=> L-Citrulline + H+ + Phosphate  (cytosol)
   Genes: k141_0_60

23. Aminopeptidase (AMPEP8)
   Gly glu L + H2O <=> L-Glutamate + Glycine  (cytosol)
   Genes: k141_16_34

24. Ornithine transacetylase (ORNTAC), EC 2.3.1.35
   N2-Acetyl-L-ornithine + L-Glutamate <=> N-Acetyl-L-glutamate + Ornithine  (cytosol)

25. Ornithine cyclodeaminase (ORNCD_2)
   Ornithine => Ammonium + L-Proline  (cytosol)
   Genes: k141_3_64

26. Aminopeptidase (AMPEP9)
   Gly-Met + H2O <=> Glycine + L-Methionine  (cytosol)
   Genes: k141_16_34

27. Gly-Cys aminopeptidase (GLYCYSAP)
   Gly-Cys + H2O <=> L-Cysteine + Glycine + H+  (cytosol)
   Genes: k141_16_34

28. Gly-Phe aminopeptidase (GLYPHEAP)
   Gly-Phe + H2O <=> Glycine + L-Phenylalanine + H+  (cytosol)
   Genes: k141_16_34

29. Gly-Try aminopeptidase (GLYTYRAP)
   Gly-Tyr + H2O <=> Glycine + L-Tyrosine + H+  (cytosol)
   Genes: k141_16_34

30. Pyridoxal-5-phosphate synthase (PLPS_1)
   Glyceraldehyde 3-phosphate + L-Glutamine + D-Ribulose 5-phosphate => L-Glutamate + 3 H2O + H+ + Phosphate + Pyridoxal 5'-phosphate  (cytosol)

31. Phospho-threonine phosphatase (PTHRP)
   H2O + L-Threonine O-3-phosphate <=> Phosphate + L-Threonine  (cytosol)
   Genes: k141_13_111

32. Aminopeptidase (AMPEP11)
   Gly pro L C7H12N2O3 + H2O => Glycine + H+ + L-Proline  (cytosol)
   Genes: k141_16_34

33. Aminopeptidase (AMPEP15)
   H2O + Proline-histidine-glutamine tripeptide => L-Glutamate + L-Histidine + L-Proline  (cytosol)
   Genes: k141_16_34

34. Aminopeptidase (AMPEP16)
   H2O + Lysine-glutamine-glycine tripeptide => L-Glutamate + Glycine + L-Lysine  (cytosol)
   Genes: k141_16_34

35. Aminopeptidase (AMPEP17)
   Glycine-glycine-glutamine tripeptide + H2O => L-Glutamine + 2 Glycine  (cytosol)
   Genes: k141_16_34

36. Aminopeptidase (AMPEP18)
   H2O + Serine-glutamine-glycine tripeptide => L-Glutamate + Glycine + L-Serine  (cytosol)
   Genes: k141_16_34

37. Aspartate-semialdehyde dehydrogenase (ASAD_1)
   4-Phospho-L-aspartate + NADPH + H+ <=> L-Aspartate 4-semialdehyde + NADP+ + Phosphate  (cytosol)
   Genes: k141_37_17

38. Cystathionine gamma-lyase (CYSGL)
   O-Acetyl-L-serine + L-Homocysteine => Acetate + L-Cystathionine + H+  (cytosol)
   Genes: k141_37_3 and k141_37_4

39. 3-deoxy-D-arabino-heptulosonate 7-phosphate synthetase (DDPA_1)
   D-Erythrose 4-phosphate + H2O + Phosphoenolpyruvate => 2-Dehydro-3-deoxy-D-arabino-heptonate 7-phosphate + Phosphate  (cytosol)
   Genes: k141_37_34

40. 3-dehydroquinate synthase (DHQS_2)
   2-Dehydro-3-deoxy-D-arabino-heptonate 7-phosphate => 3-Dehydroquinate + Phosphate  (cytosol)
   Genes: k141_37_35

41. 2 oxobutanoyl coa phosphotransacetylation (PTAILE)
   2-Methylbutanoyl-CoA + Phosphate => 2 methylbutanoyl p + CoA  (cytosol)
   Genes: k141_32_34

42. 2 methylbutanoyl p acyl kinase (ACKILE)
   2 methylbutanoyl p + ADP => 2 methyl butanoic acid + ATP  (cytosol)
   Genes: k141_60_3

43. Isovaleryl coa phosphotransacetylation (PTALEU)
   Isovaleryl-CoA + Phosphate => CoA + Isovaleryl phosphate  (cytosol)
   Genes: k141_32_34

44. Isovaleryl p acyl kinase (ACKLEU)
   ADP + Isovaleryl phosphate => 3 methylbutanoic acid + ATP  (cytosol)
   Genes: k141_60_3

45. Isobutyryl phosphotransacetylase (PTAVAL)
   Isobutyryl-CoA + Phosphate => CoA + Isobutyryl phosphate  (cytosol)
   Genes: k141_32_34

46. Isobutyryl p acyl kinase (ACKVAL)
   ADP + Isobutyryl phosphate => 2 methylpropanoic acid + ATP  (cytosol)
   Genes: k141_60_3

47. 2 methylpropanoic acid transport H symport (2MPAt6)
   2 methylpropanoic acid [cytosol] + H+ [cytosol] <=> 2 methylpropanoic acid [extracellular space] + H+ [extracellular space]

48. Shikimate kinase (SHKK_1)
   ATP + Shikimate => ADP + Shikimate 5-phosphate + H+  (cytosol)
   Genes: k141_37_39

49. 3-phosphoshikimate 1-carboxyvinyltransferase (PSCVT_1)
   Phosphoenolpyruvate + Shikimate 5-phosphate <=> 5-O-(1-Carboxyvinyl)-3-phosphoshikimate + Phosphate  (cytosol)
   Genes: k141_37_38

50. Chorismate synthase (CHORS_1)
   5-O-(1-Carboxyvinyl)-3-phosphoshikimate => Chorismate + Phosphate  (cytosol)
   Genes: k141_37_36

51. Threonine synthase (THRS_2)
   H2O + O-Phospho-L-homoserine => Phosphate + L-Threonine  (cytosol)

52. 3-isopropylmalate dehydrogenase (IPMD_1)
   3-Carboxy-2-hydroxy-4-methylpentanoate + NAD+ => (2S)-2-isopropyl-3-oxosuccinate + H+ + NADH  (cytosol)

53. (2S)-2-isopropyl-3-oxosuccinate decarboxylation (spontaneous) (IPMD2)
   (2S)-2-isopropyl-3-oxosuccinate + H+ => 4-Methyl-2-oxopentanoate + CO2  (cytosol)

54. Phosphoribosyl-ATP pyrophosphatase (PRATPP_1)
   H2O + 1-(5-Phosphoribosyl)-ATP => Diphosphate + 1-(5-Phosphoribosyl)-AMP + H+  (cytosol)

Genes: k141_17_122, k141_60_3, k141_14_25, k141_61_128, k141_16_34, k141_37_17, k141_14_146, k141_61_87, k141_61_88, k141_37_36, k141_37_3, k141_37_4, k141_37_34, k141_37_35, k141_0_60, k141_3_64, k141_37_38, k141_32_34, k141_13_111, k141_37_39